Vitamin B6 metabolism in Bacillus cereus BAG1X2 1
Subsystem of AGORA2 Bacillus cereus BAG1X2 1, a genome-scale metabolic model of Bacillus cereus BAG1X2 1, version 2.01. It holds 8 reactions and 10 genes.

1. Erythrose 4-phosphate dehydrogenase, EC 1.2.1.72
   D-Erythrose 4-phosphate + H2O + NAD+ <-> 4-Phospho-D-erythronate + 2 H+ + NADH  (cytosol)
   Genes: 1053173.3.5019.peg

2. Erythronate 4-phosphate (4per) dehydrogenase, EC 1.1.1.290
   4-Phospho-D-erythronate + NAD+ <-> H+ + NADH + 2-Oxo-3-hydroxy-4-phosphobutanoate  (cytosol)
   Genes: 1053173.3.3080_4.peg

3. O-Phospho-4-hydroxy-L-threonine:2-oxoglutarate aminotransferase, EC 2.6.1.52
   L-glutamate + 2-Oxo-3-hydroxy-4-phosphobutanoate <-> 2-Oxoglutarate + O-Phospho-4-hydroxy-L-threonine  (cytosol)
   Genes: 1053173.3.3081.peg

4. 4-Hydroxy-L-threonine synthase, EC 4.2.3.1
   H2O + O-Phospho-4-hydroxy-L-threonine -> 4-Hydroxy-L-threonine + phosphate  (cytosol)
   Genes: WP_016081997.1 or ICI_RS08770

5. Pyridoxine biosynthesis glutamine amidotransferase, EC 2.4.2.-
   Glyceraldehyde 3-phosphate + L-glutamine + D-ribulose 5-phosphate(2-) -> L-glutamate + 3 H2O + H+ + phosphate + Pyridoxal 5-phosphate  (cytosol)
   Genes: ICI_RS26495 or ICI_RS26490

6. Pyridoxamine Kinase, EC 2.7.1.35
   ATP + Pyridoxamine -> ADP + H+ + Pyridoxamine 5-phosphate  (cytosol)
   Genes: ICI_RS08775 or WP_016081996.1

7. Pyridoxal Kinase, EC 2.7.1.35
   ATP + Pyridoxal -> ADP + H+ + Pyridoxal 5-phosphate  (cytosol)
   Genes: 1053173.3.5311_12.peg

8. Pyridoxine Kinase, EC 2.7.1.35
   ATP + Pyridoxine -> ADP + H+ + Pyridoxine 5-phosphate  (cytosol)
   Genes: WP_016081996.1 or ICI_RS08775

Genes: WP_016081997.1, ICI_RS08770, 1053173.3.5019.peg, 1053173.3.3081.peg, 1053173.3.3080_4.peg, ICI_RS26495, ICI_RS26490, ICI_RS08775, WP_016081996.1, 1053173.3.5311_12.peg